D-Alanine metabolism in Merdimonas faecis (metagenomic species pangenome msp_0379)
Subsystem of Gut microbiome atlas model msp_0379, a genome-scale metabolic model of Merdimonas faecis (metagenomic species pangenome msp_0379). It holds 4 reactions.
The model file names no subsystems; reactions are grouped by the subsystem or pathway that their identifiers have in BiGG, VMH, KEGG or MetaCyc, so a group may be only a fragment of its pathway.

1. L-Alanine racemase (rxn00283), EC 5.1.1.1
   L-Alanine <=> D-Alanine  (cytosol)

2. D-Alanine:2-oxoglutarate aminotransferase (rxn00849), EC 2.6.1.21
   2-Oxoglutarate + D-Alanine <=> Pyruvate + D-Glutamate  (cytosol)

3. D-AlanineD-Alanine ligase (ADP-forming) (rxn00851), EC 6.3.2.4
   ATP + 2 D-Alanine => ADP + Phosphate + H+ + Ala-Ala  (cytosol)

4. D-Alanine:poly(ribitol phosphate) ligase (AMP-forming) (rxn06227), EC 6.1.1.13
   ATP + D-Alanine + (Ribitol phosphate)n <=> PPi + AMP + O-D-Alanyl-poly(ribitol phosphate)  (cytosol)